One subsystem of Plasmodium falciparum 3D7_GCF_000002765.6.faa (wupeng1998/PEAR), a genome-scale metabolic model of Plasmodium falciparum 3D7: 4 reactions and 6 genes.
The model file names no subsystems; reactions are grouped by the subsystem or pathway that their identifiers have in BiGG, VMH, KEGG or MetaCyc, so a group may be only a fragment of its pathway.

reaction | equation | compartment | EC | gene rule | PMID
Aminoacetone:oxygen oxidoreductase(deaminating)(flavin-containing) | Aminoacetone + H2O + O2 => Hydrogen peroxide + Methylglyoxal + Ammonium | cytosol | 1.4.3.21, 1.4.3.4, 1.4.3.6 | XP_001350524.1 | -
D-Lactaldehyde:NAD+ 1-oxidoreductase | H+ + Methylglyoxal + NADH => D-Lactaldehyde + NAD+ | cytosol | 1.1.1.78, 1.1.1.79 | XP_001348261.2 or XP_001350357.1 | -
Lactoylglutathione lyase | Reduced glutathione + Methylglyoxal => (R)-S-Lactoylglutathione | cytosol | 4.4.1.5 | XP_001347816.1 | -
Hydroxyacylglutathione hydrolase | H2O + (R)-S-Lactoylglutathione => Reduced glutathione + H+ + D-Lactate | cytosol | 3.1.2.6 | XP_001350466.1 or XP_002808641.1 | -

Genes: XP_001350524.1, XP_001350466.1, XP_002808641.1, XP_001348261.2, XP_001350357.1, XP_001347816.1

Subsystem: Methylglyoxal Metabolism